# Cardiolipin Biosynthesis CL(22:5(7Z,10Z,13Z,16Z,19Z)/16:0/22:5(4Z,7Z,10Z,13Z,16Z)/22:6(4Z,7Z,10Z,13Z,16Z,19Z)) (SMP0683695)

Organism: Rattus norvegicus
Category: Metabolite Pathway / Metabolic

## Description
Cardiolipin (CL) is an important component of the inner mitochondrial membrane where it constitutes about 20% of the total lipid composition. It is essential for the optimal function of numerous enzymes that are involved in mitochondrial energy metabolism (Wikipedia). Cardiolipin biosynthesis occurs mainly in the mitochondria, but there also exists an alternative synthesis route for CDP-diacylglycerol that takes place in the endoplasmic reticulum. This second route may supplement this pathway. All membrane-localized enzymes are coloured dark green in the image. First, dihydroxyacetone phosphate (or glycerone phosphate) from glycolysis is used by the cytosolic enzyme glycerol-3-phosphate dehydrogenase [NAD(+)] to synthesize sn-glycerol 3-phosphate. Second, the mitochondrial outer membrane enzyme glycerol-3-phosphate acyltransferase esterifies an acyl-group to the sn-1 position of sn-glycerol 3-phosphate to form 1-acyl-sn-glycerol 3-phosphate (lysophosphatidic acid or LPA). Third, the enzyme 1-acyl-sn-glycerol-3-phosphate acyltransferase converts LPA into phosphatidic acid (PA or 1,2-diacyl-sn-glycerol 3-phosphate) by esterifying an acyl-group to the sn-2 position of the glycerol backbone. PA is then transferred to the inner mitochondrial membrane to continue cardiolipin synthesis. Fourth, magnesium-dependent phosphatidate cytidylyltransferase catalyzes the conversion of PA into CDP-diacylglycerol. Fifth, CDP-diacylglycerol--glycerol-3-phosphate 3-phosphatidyltransferase synthesizes phosphatidylglycerophosphate (PGP). Sixth, phosphatidylglycerophosphatase and protein-tyrosine phosphatase dephosphorylates PGP to form phosphatidylglycerol (PG). Last, cardiolipin synthase catalyzes the synthesis of cardiolipin by transferring a phosphatidyl group from a second CDP-diacylglycerol to PG. It requires a divalent metal cation cofactor.

## References
PMID 15057822, PMID 22673903, PMID 15489334, PMID 15632090